Cardiolipin Biosynthesis CL(14:1(11Z)/15:1(9Z)/15:1(9Z)/26:0) (SMP0009058, PW009916)

Organism: Saccharomyces cerevisiae
Category: Metabolite Pathway / Metabolic

Summary
The biosynthesis of cardiolipin (CL) begins in the endoplasmic reticulum. Glycerone phosphate interacts with an NADPH resulting in the release of NADP and glycerol 3-phosphate. Glycerol 3-phosphate reacts with glycerol-3-phosphate O-acyltransferase resulting in the release of 1-acyl-sn-glycerol 3-phosphate (lysophosphatidic acid or LysoPA). The resulting compound reacts with an acyl-CoA via lysophosphatidate acyltransferase, resulting in the release of a phosphatidic acid (PA or 1,2-diacyl-sn-glycerol 3-phosphate). Phosphatidic acid is transported to the mitochondrial outer membrane. Once in, it gets transported into the mitochondrial inner membrane. The phosphatidic acid reacts with cytidine triphosphate through a phosphatidate cytidyltransferase resulting in the release of a CDP-diacylglycerol (CDP-DG). The resulting compound reacts with a glycerol 3-phosphate through a CDP-diacylglycerol-glycerol-3-phosphate 3-phosphatidyltransferase resulting in the release of cytidine monophosphate and phosphatidylglycerophosphate (PGP). PGP reacts with phosphatidylglycerophosphatase GEP4 resulting in the release of phosphatidylglycerol (PG). PG reacts with a CDP-DG through a cardiolipin synthase resulting in the release of CL and cytidine monophosphate. Cardiolipin remodelling begins with the removal of an acyl chain to form 1-monolysocardiolipin (1-MLCL) via the lipase Cld1p. This is followed by the enzyme Taz1p transferring an acyl chain from a phospholipid (e.g. phosphatidylcholine) to reform cardiolipin.

Steps
1. Hydrogen Ion + Glycerone phosphate + NADPH => NADP + Glycerol 3-phosphate
2. (2E)-Hexadecenoyl-CoA + Glycerol 3-phosphate => Coenzyme A + 1-palmitoylglycerol 3-phosphate; catalyst: Glycerol-3-phosphate O-acyltransferase (GPT2, SCT1)
3. Palmityl-CoA + 1-palmitoylglycerol 3-phosphate => Coenzyme A + PA(14:1(11Z)/15:1(9Z)); catalyst: oleoyl-CoA: lysophosphatidate acyltransferase (LOA1, ALE1, TGL4, SLC1, TGL5)
4. Transport: PA(14:1(11Z)/15:1(9Z)) [Mitochondrial Outer Membrane] => PA(14:1(11Z)/15:1(9Z)) [Inner Membrane]; transporter: Ups1/Mdm35p heterodimer (UPS1, MDM35)
5. Transport: PA(14:1(11Z)/15:1(9Z)) [Endoplasmic Reticulum] => PA(14:1(11Z)/15:1(9Z)) [Mitochondrial Outer Membrane]; transporter: ERMES COMPLEX (MMM1, MDM12, MDM10, MDM34)
6. PA(14:1(11Z)/15:1(9Z)) + Cytidine triphosphate + Hydrogen Ion => CDP-DG(14:1(11Z)/15:1(9Z)) + Pyrophosphate; catalyst: Phosphatidate cytidylyltransferase (CDS1, TAM41); EC 2.7.7.41
7. CDP-DG(14:1(11Z)/15:1(9Z)) + Glycerol 3-phosphate => Cytidine monophosphate + PGP(16:0/16:0) + Hydrogen Ion; catalyst: CDP-diacylglycerol--glycerol-3-phosphate 3-phosphatidyltransferase (PGS1); EC 2.7.8.5
8. Water + PGP(16:0/16:0) => PG(16:0/16:0) + Phosphate; catalyst: Phosphatidylglycerophosphatase GEP4, mitochondrial (GEP4); EC 3.1.3.27
9. PG(16:0/16:0) + CDP-DG(15:1(9Z)/26:0) => Cytidine monophosphate + Hydrogen Ion + CL(14:1(11Z)/15:1(9Z)/15:1(9Z)/26:0); catalyst: Cardiolipin synthase (CMP-forming) (CRD1); EC 2.7.8.41
10. CL(14:1(11Z)/15:1(9Z)/15:1(9Z)/26:0) => CL(14:1(11Z)/15:1(9Z)/15:1(9Z)/26:0) (the change is not specified)
11. CL(14:1(11Z)/15:1(9Z)/15:1(9Z)/26:0) => 1-MLCL(0:0/16:0/16:0/16:0); catalyst: lipase Cldp1 (CENPK1137D_3078)
12. 1-MLCL(0:0/16:0/16:0/16:0) => 2-MLCL(16:0/16:0/16:0/0:0)
13. 2-MLCL(16:0/16:0/16:0/0:0) => 2-MLCL(16:0/16:0/16:0/0:0) (the change is not specified)
14. 2-MLCL(16:0/16:0/16:0/0:0) => CL(14:1(11Z)/15:1(9Z)/15:1(9Z)/26:0); catalyst: transacylase Taz1p (CENPK1137D_1833)

Proteins
Glycerol-3-phosphate O-acyltransferase 2 (GPT2, P36148); Glycerol-3-phosphate O-acyltransferase 1 (SCT1, P32784); acyl-CoA:lyso-phospholipid acyltransferase (ALE1, Q08548); Probable 1-acyl-sn-glycerol-3-phosphate acyltransferase (SLC1, P33333); Lipase 4 (TGL4, P36165); Lysophosphatidic acid:oleoyl-CoA acyltransferase 1 (LOA1, Q06508); Lipase 5 (TGL5, Q12043); CDP-diacylglycerol--glycerol-3-phosphate 3-phosphatidyltransferase (PGS1, P25578); Phosphatidate cytidylyltransferase, mitochondrial (TAM41, P53230); Phosphatidylglycerophosphatase GEP4, mitochondrial (GEP4, P38812); Protein UPS1, mitochondrial (UPS1, Q05776); Mitochondrial distribution and morphology protein 34 (MDM34, P53083); Phosphatidate cytidylyltransferase (CDS1, P38221); Mitochondrial distribution and morphology protein 35 (MDM35, O60200); Maintenance of mitochondrial morphology protein 1 (MMM1, P41800); Mitochondrial distribution and morphology protein 10 (MDM10, P18409); Mitochondrial distribution and morphology protein 12 (MDM12, Q92328); Cardiolipin synthase (CMP-forming) (CRD1, Q07560); lipase Cldp1 (CENPK1137D_3078, N1P9W4); transacylase Taz1p (CENPK1137D_1833, N1NWI7)

Metabolites
(2E)-Hexadecenoyl-CoA; 1-MLCL(0:0/16:0/16:0/16:0); 1-palmitoylglycerol 3-phosphate; 2-MLCL(16:0/16:0/16:0/0:0); CDP-DG(14:1(11Z)/15:1(9Z)); CDP-DG(15:1(9Z)/26:0); CL(14:1(11Z)/15:1(9Z)/15:1(9Z)/26:0); Coenzyme A; Cytidine monophosphate; Cytidine triphosphate; Glycerol 3-phosphate; Glycerone phosphate; Hydrogen Ion; NADP; NADPH; PA(14:1(11Z)/15:1(9Z)); PG(16:0/16:0); PGP(16:0/16:0); Palmityl-CoA; Phosphate; Pyrophosphate; Water

References
PMID 8196651, PMID 7961476, PMID 15210723, PMID 7476212, PMID 8789261, PMID 9169874, PMID 11544256, PMID 8196765, PMID 24374639, PMID 7608137, PMID 1332308, PMID 8972579, PMID 8203164